One subsystem of No description (dengxiao01/model_contorl), a genome-scale metabolic model of Clostridium botulinum A str. Hall: 11 reactions and 11 genes.
The model file names no subsystems; reactions are grouped by the subsystem or pathway that their identifiers have in BiGG, VMH, KEGG or MetaCyc, so a group may be only a fragment of its pathway.

- H(+) + dTMP + ADP ⇌ ATP + thymidine in the generic compartment 1. mnxr104885 (EC 2.7.1.145, 2.7.1.21, 2.7.1.76), encoded by tdk;CBO0136;CLC_0184. Rhea 19129, 19130; KEGG R01567; MetaNetX MNXR104885.
- GDP + H(+) + phosphate ⇌ GTP + H2O in the generic compartment 1. mnxr188537 (EC 2.3.1.193, 2.7.7.4, 3.1.3.2, 3.6.1.15, 3.6.1.3, 3.6.1.5, 3.6.4.13, 3.6.5.1, 3.6.5.2, 3.6.5.3, 3.6.5.4, 3.6.5.5, 3.6.5.6, 3.6.5.n1), encoded by lepA;CBO2963;CLC_2859. Rhea 19669, 19670; KEGG R00335; MetaNetX MNXR188537.
- UTP + H2O ⇌ UMP + diphosphate + H(+) in the generic compartment 1. mnxr188547 (EC 3.6.1.19, 3.6.1.23, 3.6.1.8, 3.6.1.9), encoded by CBO3004;CLC_2901. Rhea 29395, 29396; KEGG R00662; MetaNetX MNXR188547.
- UDP + ADP ⇌ UMP + ATP in the generic compartment 1. mnxr188974 (EC 2.7.4.14, 2.7.4.22, 2.7.4.25, 2.7.4.4, 2.7.4.8), encoded by pyrH;CBO2433;CLC_2280. Rhea 24400, 24401; KEGG R00158; MetaNetX MNXR188974.
- 5-phospho-alpha-D-ribose 1-diphosphate + uracil ⇌ UMP + diphosphate in the generic compartment 1. mnxr188980 (EC 2.4.2.10, 2.4.2.9), encoded by upp;CBO0145;CLC_0193. Rhea 13017, 13018; KEGG R00966; MetaNetX MNXR188980.
- XMP + diphosphate ⇌ 5-phospho-alpha-D-ribose 1-diphosphate + xanthine in the generic compartment 1. mnxr189022 (EC 2.4.2.22, 2.4.2.8), encoded by xpt1;CBO0317;CLC_0375 or xpt2;CBO1139;CLC_1188. Rhea 10800, 10801; KEGG R02142; MetaNetX MNXR189022.
- 5-phospho-alpha-D-ribose 1-diphosphate + adenine ⇌ diphosphate + AMP in the generic compartment 1. mnxr190607 (EC 2.4.2.7, 2.4.2.8), encoded by apt;CBO3060;CLC_2962. Rhea 16609, 16610; KEGG R00190; MetaNetX MNXR190607.
- inosine + NH4(+) ⇌ adenosine + H(+) + H2O in the generic compartment 1. mnxr190575 (EC 3.5.4.4), encoded by add;CBO0991;CLC_1043. Rhea 24408, 24409; KEGG R01560; MetaNetX MNXR190575.
- CDP + ADP ⇌ CMP + ATP in the generic compartment 1. mnxr190870 (EC 2.7.4.14, 2.7.4.25), encoded by cmk;CBO1808;CLC_1750. Rhea 11600, 11601; KEGG R00512; MetaNetX MNXR190870.
- ATP + AMP ⇌ 2 ADP in the generic compartment 1. mnxr95450 (EC 2.7.4.10, 2.7.4.3, 2.7.4.4, 2.7.4.8), encoded by adk;CBO3460;CLC_3404. Rhea 12973, 12974; KEGG R00127; MetaNetX MNXR95450.
- dCMP + ATP ⇌ ADP + dCDP in the generic compartment 1. mnxr97053 (EC 2.7.4.13, 2.7.4.14, 2.7.4.25), encoded by cmk;CBO1808;CLC_1750. Rhea 25094, 25095; KEGG R01665; MetaNetX MNXR97053.

Subsystem: Nucleotide Salvage Pathway